Transport [c, ce] in Saccharomyces cerevisiae S288C
Subsystem of The Consensus Genome-Scale Metabolic Model of Yeast (hongzhonglu/digital_cell_course), a genome-scale metabolic model of Saccharomyces cerevisiae S288C. It holds 31 reactions and 8 genes.

- (1->3)-beta-D-glucan [cell envelope] <=> (1->3)-beta-D-glucan [cytoplasm]. (1->3)-beta-D-glucan transport, no gene assigned.
- choline [cell envelope] <=> choline [cytoplasm]. choline transport, encoded by HNM1 [YGL077C] or PNS1 [YOR161C].
- ATP [cytoplasm] <=> ATP [cell envelope]. ATP transport, cytoplasm-cell envelope, no gene assigned.
- ADP [cytoplasm] <=> ADP [cell envelope]. ADP transport, cytoplasm-cell envelope, no gene assigned.
- H+ [cytoplasm] <=> H+ [cell envelope]. H+ transport, cytoplasm-cell envelope, no gene assigned.
- H2O [cytoplasm] <=> H2O [cell envelope]. H2O transport, cytoplasm-cell envelope, encoded by AQY2 [YLL052C] or YLL053C or AQY1 [YPR192W].
- phosphate [cytoplasm] <=> phosphate [cell envelope]. phosphate transport, cytoplasm-cell envelope, encoded by PHO87 [YCR037C] or PHO90 [YJL198W] or PHO84 [YML123C].
- palmitate [cell envelope] <=> palmitate [cytoplasm]. palmitate transport, cell envelope-cytoplasm, no gene assigned.
- palmitoleate [cell envelope] <=> palmitoleate [cytoplasm]. palmitoleate transport, cell envelope-cytoplasm, no gene assigned.
- stearate [cell envelope] <=> stearate [cytoplasm]. stearate transport, cell envelope-cytoplasm, no gene assigned.
- oleate [cell envelope] <=> oleate [cytoplasm]. oleate transport, cell envelope-cytoplasm, no gene assigned.
- icosanoyl-CoA [cell envelope] <=> icosanoyl-CoA [cytoplasm]. icosanoyl-CoA transport, cell envelope-cytoplasm, no gene assigned.
- docosanoyl-CoA [cell envelope] <=> docosanoyl-CoA [cytoplasm]. docosanoyl-CoA transport, cell envelope-cytoplasm, no gene assigned.
- tetracosanoyl-CoA [cell envelope] <=> tetracosanoyl-CoA [cytoplasm]. tetracosanoyl-CoA transport, cell envelope-cytoplasm, no gene assigned.
- hexacosanoyl-CoA [cell envelope] <=> hexacosanoyl-CoA [cytoplasm]. hexacosanoyl-CoA transport, cell envelope-cytoplasm, no gene assigned.
- 1-phosphatidyl-1D-myo-inositol 4,5-bisphosphate (1-16:0, 2-16:1) [cell envelope] <=> 1-phosphatidyl-1D-myo-inositol 4,5-bisphosphate (1-16:0, 2-16:1) [cytoplasm]. 1-phosphatidyl-1D-myo-inositol 4,5-bisphosphate (1-16:0, 2-16:1) transport, cell envelope-cytoplasm, no gene assigned.
- 1-phosphatidyl-1D-myo-inositol 4,5-bisphosphate (1-16:1, 2-16:1) [cell envelope] <=> 1-phosphatidyl-1D-myo-inositol 4,5-bisphosphate (1-16:1, 2-16:1) [cytoplasm]. 1-phosphatidyl-1D-myo-inositol 4,5-bisphosphate (1-16:1, 2-16:1) transport, cell envelope-cytoplasm, no gene assigned.
- 1-phosphatidyl-1D-myo-inositol 4,5-bisphosphate (1-18:0, 2-16:1) [cell envelope] <=> 1-phosphatidyl-1D-myo-inositol 4,5-bisphosphate (1-18:0, 2-16:1) [cytoplasm]. 1-phosphatidyl-1D-myo-inositol 4,5-bisphosphate (1-18:0, 2-16:1) transport, cell envelope-cytoplasm, no gene assigned.
- 1-phosphatidyl-1D-myo-inositol 4,5-bisphosphate (1-18:1, 2-16:1) [cell envelope] <=> 1-phosphatidyl-1D-myo-inositol 4,5-bisphosphate (1-18:1, 2-16:1) [cytoplasm]. 1-phosphatidyl-1D-myo-inositol 4,5-bisphosphate (1-18:1, 2-16:1) transport, cell envelope-cytoplasm, no gene assigned.
- 1-phosphatidyl-1D-myo-inositol 4,5-bisphosphate (1-16:0, 2-18:1) [cell envelope] <=> 1-phosphatidyl-1D-myo-inositol 4,5-bisphosphate (1-16:0, 2-18:1) [cytoplasm]. 1-phosphatidyl-1D-myo-inositol 4,5-bisphosphate (1-16:0, 2-18:1) transport, cell envelope-cytoplasm, no gene assigned.
- 1-phosphatidyl-1D-myo-inositol 4,5-bisphosphate (1-16:1, 2-18:1) [cell envelope] <=> 1-phosphatidyl-1D-myo-inositol 4,5-bisphosphate (1-16:1, 2-18:1) [cytoplasm]. 1-phosphatidyl-1D-myo-inositol 4,5-bisphosphate (1-16:1, 2-18:1) transport, cell envelope-cytoplasm, no gene assigned.
- 1-phosphatidyl-1D-myo-inositol 4,5-bisphosphate (1-18:0, 2-18:1) [cell envelope] <=> 1-phosphatidyl-1D-myo-inositol 4,5-bisphosphate (1-18:0, 2-18:1) [cytoplasm]. 1-phosphatidyl-1D-myo-inositol 4,5-bisphosphate (1-18:0, 2-18:1) transport, cell envelope-cytoplasm, no gene assigned.
- 1-phosphatidyl-1D-myo-inositol 4,5-bisphosphate (1-18:1, 2-18:1) [cell envelope] <=> 1-phosphatidyl-1D-myo-inositol 4,5-bisphosphate (1-18:1, 2-18:1) [cytoplasm]. 1-phosphatidyl-1D-myo-inositol 4,5-bisphosphate (1-18:1, 2-18:1) transport, cell envelope-cytoplasm, no gene assigned.
- 1-phosphatidyl-1D-myo-inositol 4-phosphate (1-16:0, 2-16:1) [cell envelope] <=> 1-phosphatidyl-1D-myo-inositol 4-phosphate (1-16:0, 2-16:1) [cytoplasm]. 1-phosphatidyl-1D-myo-inositol 4-phosphate (1-16:0, 2-16:1) transport, cell envelope-cytoplasm, no gene assigned.
- 1-phosphatidyl-1D-myo-inositol 4-phosphate (1-16:1, 2-16:1) [cell envelope] <=> 1-phosphatidyl-1D-myo-inositol 4-phosphate (1-16:1, 2-16:1) [cytoplasm]. 1-phosphatidyl-1D-myo-inositol 4-phosphate (1-16:1, 2-16:1) transport, cell envelope-cytoplasm, no gene assigned.
- 1-phosphatidyl-1D-myo-inositol 4-phosphate (1-18:0, 2-16:1) [cell envelope] <=> 1-phosphatidyl-1D-myo-inositol 4-phosphate (1-18:0, 2-16:1) [cytoplasm]. 1-phosphatidyl-1D-myo-inositol 4-phosphate (1-18:0, 2-16:1) transport, cell envelope-cytoplasm, no gene assigned.
- 1-phosphatidyl-1D-myo-inositol 4-phosphate (1-18:1, 2-16:1) [cell envelope] <=> 1-phosphatidyl-1D-myo-inositol 4-phosphate (1-18:1, 2-16:1) [cytoplasm]. 1-phosphatidyl-1D-myo-inositol 4-phosphate (1-18:1, 2-16:1) transport, cell envelope-cytoplasm, no gene assigned.
- 1-phosphatidyl-1D-myo-inositol 4-phosphate (1-16:0, 2-18:1) [cell envelope] <=> 1-phosphatidyl-1D-myo-inositol 4-phosphate (1-16:0, 2-18:1) [cytoplasm]. 1-phosphatidyl-1D-myo-inositol 4-phosphate (1-16:0, 2-18:1) transport, cell envelope-cytoplasm, no gene assigned.
- 1-phosphatidyl-1D-myo-inositol 4-phosphate (1-16:1, 2-18:1) [cell envelope] <=> 1-phosphatidyl-1D-myo-inositol 4-phosphate (1-16:1, 2-18:1) [cytoplasm]. 1-phosphatidyl-1D-myo-inositol 4-phosphate (1-16:1, 2-18:1) transport, cell envelope-cytoplasm, no gene assigned.
- 1-phosphatidyl-1D-myo-inositol 4-phosphate (1-18:0, 2-18:1) [cell envelope] <=> 1-phosphatidyl-1D-myo-inositol 4-phosphate (1-18:0, 2-18:1) [cytoplasm]. 1-phosphatidyl-1D-myo-inositol 4-phosphate (1-18:0, 2-18:1) transport, cell envelope-cytoplasm, no gene assigned.
- 1-phosphatidyl-1D-myo-inositol 4-phosphate (1-18:1, 2-18:1) [cell envelope] <=> 1-phosphatidyl-1D-myo-inositol 4-phosphate (1-18:1, 2-18:1) [cytoplasm]. 1-phosphatidyl-1D-myo-inositol 4-phosphate (1-18:1, 2-18:1) transport, cell envelope-cytoplasm, no gene assigned.